Pathway: Lysosome - Streptococcus suis ST1 (serotype 1)
KEGG pathway srp04142
Organism: Streptococcus suis ST1 (serotype 1) (Prokaryotes > Bacteria > Bacilli > Streptococcus)
Derived from the reference map by orthology, which does not show that the pathway is active here.
Class: Cellular Processes > Transport and catabolism

Lysosomes are membrane-delimited organelles in animal cells serving as the cell's main digestive compartment to which all sorts of macromolecules are delivered for degradation. They contain more than 40 hydrolases in an acidic environment (pH of about 5). After synthesis in the ER, lysosomal enzymes are decorated with mannose-6-phosphate residues, which are recognized by mannose-6-phosphate receptors in the trans-Golgi network. They are packaged into clathrin-coated vesicles and are transported to late endosomes. Substances for digestion are acquired by the lysosomes via a series of processes including endocytosis, phagocytosis, and autophagy.

Genes
  uidA (SSUST1_0794): putative beta-glucuronidase [K01195; EC 3.2.1.31]
  SSUST1_1181: N-acetyl-beta-hexosaminidase [K12373; EC 3.2.1.52]
  gcnA (SSUST1_1808): N-acetyl-beta-D-glucosaminidase [K12373; EC 3.2.1.52]

Compounds on the reference map, across all species
ATP; ADP; D-Mannose; D-Mannose 6-phosphate

Related pathways
  Other glycan degradation
